One subsystem of KBase model GCF_000743945.1, a genome-scale metabolic model of Basilea psittacipulmonis DSM 24701: 15 reactions and 8 genes.
The model file names no subsystems; reactions are grouped by the subsystem or pathway that their identifiers have in BiGG, VMH, KEGG or MetaCyc, so a group may be only a fragment of its pathway.

1. 5,6,7,8-tetrahydrobiopterin:NAD+ oxidoreductase, EC 1.5.1.34, 1.6.99.7
   NADH + H+ + Dihydrobiopterin <=> NAD + Tetrahydrobiopterin  (cytosol)
   Genes: IX83_RS04430
   KEGG R01793

2. 5,6,7,8-tetrahydrobiopterin:NADP+ oxidoreductase, EC 1.5.1.34
   NADPH + H+ + Dihydrobiopterin <=> NADP + Tetrahydrobiopterin  (cytosol)
   Genes: IX83_RS04430
   KEGG R01794

3. chorismate:L-glutamine aminotransferase, EC 2.6.1.85
   L-Glutamine + Chorismate <=> L-Glutamate + ADC  (cytosol)
   Genes: IX83_RS03170 or IX83_RS03170 or IX83_RS08260
   KEGG R01716

4. 7,8-dihydropteroate:L-glutamate ligase (ADP-forming), EC 6.3.2.12, 6.3.2.17
   ATP + L-Glutamate + Dihydropteroate => ADP + Phosphate + H+ + Dihydrofolate  (cytosol)
   Genes: IX83_RS04100
   KEGG R02237

5. Tetrahydrofolate:L-glutamate gamma-ligase (ADP-forming), EC 6.3.2.17
   ATP + L-Glutamate + Tetrahydrofolate => ADP + Phosphate + H+ + THF-L-glutamate  (cytosol)
   Genes: IX83_RS04100
   KEGG R00942

6. 4-amino-4-deoxychorismate pyruvate-lyase, EC 4.1.3.38
   ADC => Pyruvate + H+ + ABEE  (cytosol)
   Genes: IX83_RS08260
   KEGG R05553

7. 2-amino-4-hydroxy-6-hydroxymethyl-7,8-dihydropteridine-diphosphate:4-aminobenzoate 2-amino-4-hydroxydihydropteridine-6-methenyltransferase, EC 2.5.1.15
   ABEE + 2-Amino-4-hydroxy-6-hydroxymethyl-7-8-dihydropteridinediphosphate => PPi + H+ + Dihydropteroate  (cytosol)
   Genes: IX83_RS05965
   KEGG R03067

8. 2-amino-4-hydroxy-6-hydroxymethyl-7,8-dihydropteridine:4-aminobenzoate 2-amino-4-hydroxydihydropteridine-6-methenyltransferase, EC 2.5.1.15
   ABEE + 6-hydroxymethyl dihydropterin <=> H2O + Dihydropteroate  (cytosol)
   Genes: IX83_RS05965
   KEGG R03066

9. GTP 8,9-hydrolase, EC 3.5.4.16
   H2O + GTP => Formamidopyrimidine nucleoside triphosphate  (cytosol)
   Genes: IX83_RS03575
   KEGG R00428

10. formamidopyrimidine nucleoside triphosphate amidohydrolase, EC 3.5.4.16
   H2O + Formamidopyrimidine nucleoside triphosphate <=> Formate + H+ + 2,5-Diaminopyrimidine nucleoside triphosphate  (cytosol)
   Genes: IX83_RS03575
   KEGG R05046

11. 2,5-Diaminopyrimidine nucleoside triphosphate mutase, EC 3.5.4.16
   2,5-Diaminopyrimidine nucleoside triphosphate <=> 2,5-Diamino-6-(5'-triphosphoryl-3',4'-trihydroxy-2'-oxopentyl)- amino-4-oxopyrimidine  (cytosol)
   Genes: IX83_RS03575
   KEGG R05048

12. 2-Amino-4-hydroxy-6-(erythro-1,2,3-trihydroxypropyl) dihydropteridine triphosphate hydrolase, EC 3.5.4.16
   2,5-Diamino-6-(5'-triphosphoryl-3',4'-trihydroxy-2'-oxopentyl)- amino-4-oxopyrimidine => H2O + 7,8-Dihydroneopterin 3'-triphosphate  (cytosol)
   Genes: IX83_RS03575
   KEGG R04639

13. 2-Amino-4-hydroxy-6-(erythro-1,2,3-trihydroxypropyl) dihydropteridine triphosphate phosphohydrolase (alkaline optimum), EC 3.1.3.1
   3 H2O + 7,8-Dihydroneopterin 3'-triphosphate => 3 Phosphate + 3 H+ + Dihydroneopterin  (cytosol)
   KEGG R04620

14. 2-amino-4-hydroxy-6-(D-erythro-1,2,3-trihydroxypropyl)-7,8-dihydropteridine glycolaldehyde-lyase, EC 4.1.2.25
   Dihydroneopterin <=> Glycolaldehyde + 6-hydroxymethyl dihydropterin  (cytosol)
   Genes: IX83_RS01630
   KEGG R03504

15. ATP:2-amino-4-hydroxy-6-hydroxymethyl-7,8-dihydropteridine 6'-pyrophosphotransferase, EC 2.7.6.3
   ATP + 6-hydroxymethyl dihydropterin <=> AMP + H+ + 2-Amino-4-hydroxy-6-hydroxymethyl-7-8-dihydropteridinediphosphate  (cytosol)
   Genes: IX83_RS06215
   KEGG R03503

Genes: IX83_RS05965, IX83_RS01630, IX83_RS03575, IX83_RS06215, IX83_RS04430, IX83_RS08260, IX83_RS03170, IX83_RS04100

Subsystem: Folate biosynthesis